Organism: Saccharomyces cerevisiae
Category: Metabolic

Steps
1. Hydrogen Ion + Glycerone phosphate + NADPH => NADP + Glycerol 3-phosphate
2. (2E)-Hexadecenoyl-CoA + Glycerol 3-phosphate => Coenzyme A + 1-palmitoylglycerol 3-phosphate; catalyst: Glycerol-3-phosphate O-acyltransferase (GPT2, SCT1)
3. Palmityl-CoA + 1-palmitoylglycerol 3-phosphate => Coenzyme A + PA(16:1(11Z)/18:1(9Z)); catalyst: oleoyl-CoA: lysophosphatidate acyltransferase (LOA1, ALE1, TGL4, SLC1, TGL5)
4. Transport: PA(16:1(11Z)/18:1(9Z)) [Mitochondrial Outer Membrane] => PA(16:1(11Z)/18:1(9Z)) [Inner Membrane]; transporter: Ups1/Mdm35p heterodimer (UPS1, MDM35)
5. Transport: PA(16:1(11Z)/18:1(9Z)) [Endoplasmic Reticulum] => PA(16:1(11Z)/18:1(9Z)) [Mitochondrial Outer Membrane]; transporter: ERMES COMPLEX (MMM1, MDM12, MDM10, MDM34)
6. PA(16:1(11Z)/18:1(9Z)) + Cytidine triphosphate + Hydrogen Ion => CDP-DG(16:1(11Z)/18:1(9Z)) + Pyrophosphate; catalyst: Phosphatidate cytidylyltransferase (CDS1, TAM41); EC 2.7.7.41
7. CDP-DG(16:1(11Z)/18:1(9Z)) + Glycerol 3-phosphate => Cytidine monophosphate + PGP(16:1(11Z)/18:1(9Z)) + Hydrogen Ion; catalyst: CDP-diacylglycerol--glycerol-3-phosphate 3-phosphatidyltransferase (PGS1); EC 2.7.8.5
8. Water + PGP(16:1(11Z)/18:1(9Z)) => PG(16:1(11Z)/18:1(9Z)) + Phosphate; catalyst: Phosphatidylglycerophosphatase GEP4, mitochondrial (GEP4); EC 3.1.3.27
9. PG(16:1(11Z)/18:1(9Z)) + CDP-DG(16:1(11Z)/18:1(9Z)) => Cytidine monophosphate + Hydrogen Ion + CL(16:1(11Z)/18:1(9Z)/16:1(11Z)/18:1(9Z)); catalyst: Cardiolipin synthase (CMP-forming) (CRD1); EC 2.7.8.41
10. CL(16:1(11Z)/18:1(9Z)/16:1(11Z)/18:1(9Z)) => CL(16:1(11Z)/18:1(9Z)/16:1(11Z)/18:1(9Z)) (the change is not specified)
11. CL(16:1(11Z)/18:1(9Z)/16:1(11Z)/18:1(9Z)) => 1-MLCL(0:0/16:0/16:0/16:0); catalyst: lipase Cldp1 (CENPK1137D_3078)
12. 1-MLCL(0:0/16:0/16:0/16:0) => 2-MLCL(16:0/16:0/16:0/0:0)
13. 2-MLCL(16:0/16:0/16:0/0:0) => 2-MLCL(16:0/16:0/16:0/0:0) (the change is not specified)
14. 2-MLCL(16:0/16:0/16:0/0:0) => CL(16:1(11Z)/18:1(9Z)/16:1(11Z)/18:1(9Z)); catalyst: transacylase Taz1p (CENPK1137D_1833)

Proteins
Glycerol-3-phosphate O-acyltransferase 2 (GPT2, P36148); Glycerol-3-phosphate O-acyltransferase 1 (SCT1, P32784); acyl-CoA:lyso-phospholipid acyltransferase (ALE1, Q08548); Probable 1-acyl-sn-glycerol-3-phosphate acyltransferase (SLC1, P33333); Lipase 4 (TGL4, P36165); Lysophosphatidic acid:oleoyl-CoA acyltransferase 1 (LOA1, Q06508); Lipase 5 (TGL5, Q12043); CDP-diacylglycerol--glycerol-3-phosphate 3-phosphatidyltransferase (PGS1, P25578); Phosphatidate cytidylyltransferase, mitochondrial (TAM41, P53230); Phosphatidylglycerophosphatase GEP4, mitochondrial (GEP4, P38812); Protein UPS1, mitochondrial (UPS1, Q05776); Mitochondrial distribution and morphology protein 34 (MDM34, P53083); Phosphatidate cytidylyltransferase (CDS1, P38221); Mitochondrial distribution and morphology protein 35 (MDM35, O60200); Maintenance of mitochondrial morphology protein 1 (MMM1, P41800); Mitochondrial distribution and morphology protein 10 (MDM10, P18409); Mitochondrial distribution and morphology protein 12 (MDM12, Q92328); Cardiolipin synthase (CMP-forming) (CRD1, Q07560); lipase Cldp1 (CENPK1137D_3078, N1P9W4); transacylase Taz1p (CENPK1137D_1833, N1NWI7)

Metabolites
(2E)-Hexadecenoyl-CoA; 1-MLCL(0:0/16:0/16:0/16:0); 1-palmitoylglycerol 3-phosphate; 2-MLCL(16:0/16:0/16:0/0:0); CDP-DG(16:1(11Z)/18:1(9Z)); CL(16:1(11Z)/18:1(9Z)/16:1(11Z)/18:1(9Z)); Coenzyme A; Cytidine monophosphate; Cytidine triphosphate; Glycerol 3-phosphate; Glycerone phosphate; Hydrogen Ion; NADP; NADPH; PA(16:1(11Z)/18:1(9Z)); PG(16:1(11Z)/18:1(9Z)); PGP(16:1(11Z)/18:1(9Z)); Palmityl-CoA; Phosphate; Pyrophosphate; Water

Description
The biosynthesis of cardiolipin (CL) begins in the endoplasmic reticulum. Glycerone phosphate interacts with an NADPH resulting in the release of NADP and glycerol 3-phosphate. Glycerol 3-phosphate reacts with glycerol-3-phosphate O-acyltransferase resulting in the release of 1-acyl-sn-glycerol 3-phosphate (lysophosphatidic acid or LysoPA). The resulting compound reacts with an acyl-CoA via lysophosphatidate acyltransferase, resulting in the release of a phosphatidic acid (PA or 1,2-diacyl-sn-glycerol 3-phosphate). Phosphatidic acid is transported to the mitochondrial outer membrane. Once in, it gets transported into the mitochondrial inner membrane. The phosphatidic acid reacts with cytidine triphosphate through a phosphatidate cytidyltransferase resulting in the release of a CDP-diacylglycerol (CDP-DG). The resulting compound reacts with a glycerol 3-phosphate through a CDP-diacylglycerol-glycerol-3-phosphate 3-phosphatidyltransferase resulting in the release of cytidine monophosphate and phosphatidylglycerophosphate (PGP). PGP reacts with phosphatidylglycerophosphatase GEP4 resulting in the release of phosphatidylglycerol (PG). PG reacts with a CDP-DG through a cardiolipin synthase resulting in the release of CL and cytidine monophosphate. Cardiolipin remodelling begins with the removal of an acyl chain to form 1-monolysocardiolipin (1-MLCL) via the lipase Cld1p. This is followed by the enzyme Taz1p transferring an acyl chain from a phospholipid (e.g. phosphatidylcholine) to reform cardiolipin.

References
PMID 24184646

Pathway: Cardiolipin Biosynthesis CL(16:1(11Z)/18:1(9Z)/16:1(11Z)/18:1(9Z)) (SMP0011905, PW012763)